One subsystem of MEintmetabat1091Balanced (celawson87/reverseEcology), a genome-scale metabolic model of an organism or community that the file does not name: 65 reactions and 14 genes.

reaction | equation | compartment | EC | gene rule | PMID
10-methyl-3-oxo-undecanoyl-ACP:NADP+ oxidoreductase | H+ + NADPH + 10-methyl-3-oxo-undecanoyl-ACP <-> NADP + 10-methyl-3-hydroxy-undecanoyl-ACP | cytoplasm | 1.1.1.0 | kb|g.236095.CDS.590 or kb|g.236095.CDS.1061 or kb|g.236095.CDS.1520 or kb|g.236095.CDS.1124 or kb|g.236095.CDS.1473 or kb|g.236095.CDS.664 or kb|g.236095.CDS.1198 or kb|g.236095.CDS.544 or kb|g.236095.CDS.890 or kb|g.236095.CDS.1483 or kb|g.236095.CDS.937 or kb|g.236095.CDS.322 | -
10-methyl-trans-undec-2-enoyl-ACP:NAD+ oxidoreductase (A-specific) | H+ + NADH + 10-methyl-trans-undec-2-enoyl-ACP -> NAD + 10-methyl-undecanoyl-ACP | cytoplasm | 1.3.1.0 | kb|g.236095.CDS.1336 | -
Hexadecanoyl-[acyl-carrier protein]:malonyl-CoA | NAD + hexadecanoyl-acp -> H+ + NADH + (2E)-Hexadecenoyl-[acp] | cytoplasm | 1.3.1.9, 2.3.1.86 | kb|g.236095.CDS.1336 | -
10-methyl-3-oxo-dodecanoyl-ACP:NADP+ oxidoreductase | H+ + NADPH + 10-methyl-3-oxo-dodecanoyl-ACP <-> NADP + 10-methyl-3-hydroxy-dodecanoyl-ACP | cytoplasm | 1.1.1.0 | kb|g.236095.CDS.590 or kb|g.236095.CDS.1061 or kb|g.236095.CDS.1520 or kb|g.236095.CDS.1124 or kb|g.236095.CDS.1473 or kb|g.236095.CDS.664 or kb|g.236095.CDS.1198 or kb|g.236095.CDS.544 or kb|g.236095.CDS.890 or kb|g.236095.CDS.1483 or kb|g.236095.CDS.937 or kb|g.236095.CDS.322 | -
(3R)-3-Hydroxyoctanoyl-[acyl-carrier-protein]:NADP+ oxidoreductase | NADP + (R)-3-Hydroxyoctanoyl-[acyl-carrier protein] <-> H+ + NADPH + 3-oxooctanoyl-acp | cytoplasm | 1.1.1.100, 2.3.1.85, 2.3.1.86 | kb|g.236095.CDS.590 or kb|g.236095.CDS.1061 or kb|g.236095.CDS.1520 or kb|g.236095.CDS.1124 or kb|g.236095.CDS.1473 or kb|g.236095.CDS.664 or kb|g.236095.CDS.1198 or kb|g.236095.CDS.544 or kb|g.236095.CDS.890 or kb|g.236095.CDS.1483 or kb|g.236095.CDS.937 or kb|g.236095.CDS.322 | -
12-methyl-3-oxo-tetra-decanoyl-ACP:NADP+ oxidoreductase | H+ + NADPH + 12-methyl-3-oxo-tetra-decanoyl-ACP <-> NADP + 12-methyl-3-hydroxy-tetra-decanoyl-ACP | cytoplasm | 1.1.1.0 | kb|g.236095.CDS.590 or kb|g.236095.CDS.1061 or kb|g.236095.CDS.1520 or kb|g.236095.CDS.1124 or kb|g.236095.CDS.1473 or kb|g.236095.CDS.664 or kb|g.236095.CDS.1198 or kb|g.236095.CDS.544 or kb|g.236095.CDS.890 or kb|g.236095.CDS.1483 or kb|g.236095.CDS.937 or kb|g.236095.CDS.322 | -
(3R)-3-Hydroxytetradecanoyl-[acyl-carrier-protein]:NADP+ | NADP + HMA <-> H+ + NADPH + 3-oxotetradecanoyl-acp | cytoplasm | 1.1.1.100, 2.3.1.85, 2.3.1.86 | kb|g.236095.CDS.590 or kb|g.236095.CDS.1061 or kb|g.236095.CDS.1520 or kb|g.236095.CDS.1124 or kb|g.236095.CDS.1473 or kb|g.236095.CDS.664 or kb|g.236095.CDS.1198 or kb|g.236095.CDS.544 or kb|g.236095.CDS.890 or kb|g.236095.CDS.1483 or kb|g.236095.CDS.937 or kb|g.236095.CDS.322 | -
12-methyl-trans-tetra-dec-2-enoyl-ACP:NAD+ oxidoreductase (A-specific) | H+ + NADH + 12-methyl-trans-tetra-dec-2-enoyl-ACP -> NAD + 12-methyl-tetra-decanoyl-ACP | cytoplasm | 1.3.1.0 | kb|g.236095.CDS.1336 | -
12-methyl-tetra-decanoyl-ACP:[acyl-carrier-protein] transferase | CoA + 12-methyl-tetra-decanoyl-ACP <-> ACP + fa4coa | cytoplasm | 2.3.1.0 | kb|g.236095.CDS.546 | -
2-methylpropionyl-CoA:[acyl-carrier-protein] transferase | ACP + Isobutyryl-CoA <-> CoA + isobutyryl-ACP | cytoplasm | 2.3.1.0 | kb|g.236095.CDS.546 | -
hexadecanoyl-ACP:[acyl-carrier-protein] transferase | CoA + hexadecanoyl-acp <-> ACP + Palmitoyl-CoA | cytoplasm | 2.3.1.2 | kb|g.236095.CDS.546 | -
13-methyl-tetra-decanoyl-ACP:[acyl-carrier-protein] transferase | CoA + 13-methyl-tetra-decanoyl-ACP <-> ACP + fa3coa | cytoplasm | 2.3.1.0 | kb|g.236095.CDS.546 | -
malonyl-ACP:[acyl-carrier-protein] transferase | ACP + Malonyl-CoA <-> CoA + Malonyl-acyl-carrierprotein- | cytoplasm | 2.3.1.0, 2.3.1.39, 2.3.1.85, 2.3.1.86 | kb|g.236095.CDS.546 | -
14-methyl-hexa-decanoyl-ACP:[acyl-carrier-protein] transferase | CoA + 14-methyl-hexa-decanoyl-ACP <-> fa12coa + ACP | cytoplasm | 2.3.1.0 | kb|g.236095.CDS.546 | -
stearyl-ACP:[acyl-carrier-protein] transferase | CoA + Octodecanoyl-ACP <-> ACP + strcoa | cytoplasm | 2.3.1.3 | kb|g.236095.CDS.546 | -
3-methylbutanoyl-CoA:[acyl-carrier-protein] transferase | ACP + Isovaleryl-CoA <-> CoA + isovaleryl-ACP | cytoplasm | 2.3.1.0 | kb|g.236095.CDS.546 | -
14-methyl-pentadecanoyl-ACP:[acyl-carrier-protein] transferase | CoA + 14-methyl-pentadecanoyl-ACP <-> ACP + fa6coa | cytoplasm | 2.3.1.0 | kb|g.236095.CDS.546 | -
12-methyl-tridecanoyl-ACP:[acyl-carrier-protein] transferase | CoA + 12-methyl-tridecanoyl-ACP <-> ACP + fa1coa | cytoplasm | 2.3.1.0 | kb|g.236095.CDS.546 | -
2-methylbutanoyl-CoA:[acyl-carrier-protein] transferase | ACP + 2-Methylbutyryl-CoA <-> CoA + 2-methylbutyryl-ACP | cytoplasm | 2.3.1.0 | kb|g.236095.CDS.546 | -
tetradecanoyl-ACP:[acyl-carrier-protein] transferase | CoA + Myristoyl-ACP <-> ACP + Myristoyl-CoA | cytoplasm | 2.3.1.1 | kb|g.236095.CDS.546 | -
15-methyl-hexa-decanoyl-ACP:[acyl-carrier-protein] transferase | CoA + 15-methyl-hexa-decanoyl-ACP <-> ACP + fa11coa | cytoplasm | 2.3.1.0 | kb|g.236095.CDS.546 | -
Dodecanoyl-[acyl-carrier protein]:malonyl-CoA | NAD + Dodecanoyl-ACP -> H+ + NADH + (2E)-Dodecenoyl-[acp] | cytoplasm | 1.3.1.9, 2.3.1.86 | kb|g.236095.CDS.1336 | -
trans-Octodec-2-enoyl-ACP:NAD+ oxidoreductase (A-specific) | H+ + NADH + trans-Octodec-2-enoyl-ACP -> NAD + Octodecanoyl-ACP | cytoplasm | 1.3.1.0 | kb|g.236095.CDS.1336 | -
Butyryl-[acyl-carrier protein]:malonyl-CoA | NAD + Butyryl-ACP -> H+ + NADH + But-2-enoyl-[acyl-carrier protein] | cytoplasm | 1.3.1.9, 2.3.1.86 | kb|g.236095.CDS.1336 | -
(3R)-3-Hydroxyhexanoyl-[acyl-carrier-protein]:NADP+ oxidoreductase | NADP + D-3-Hydroxyhexanoyl-[acp] <-> H+ + NADPH + 3-Oxohexanoyl-[acp] | cytoplasm | 1.1.1.100, 2.3.1.85, 2.3.1.86 | kb|g.236095.CDS.590 or kb|g.236095.CDS.1061 or kb|g.236095.CDS.1520 or kb|g.236095.CDS.1124 or kb|g.236095.CDS.1473 or kb|g.236095.CDS.664 or kb|g.236095.CDS.1198 or kb|g.236095.CDS.544 or kb|g.236095.CDS.890 or kb|g.236095.CDS.1483 or kb|g.236095.CDS.937 or kb|g.236095.CDS.322 | -
5-methyl-3-oxo-hexanoyl-ACP:NADP+ oxidoreductase | H+ + NADPH + 5-methyl-3-oxo-hexanoyl-ACP <-> NADP + 5-methyl-3-hydroxy-hexanoyl-ACP | cytoplasm | 1.1.1.0 | kb|g.236095.CDS.590 or kb|g.236095.CDS.1061 or kb|g.236095.CDS.1520 or kb|g.236095.CDS.1124 or kb|g.236095.CDS.1473 or kb|g.236095.CDS.664 or kb|g.236095.CDS.1198 or kb|g.236095.CDS.544 or kb|g.236095.CDS.890 or kb|g.236095.CDS.1483 or kb|g.236095.CDS.937 or kb|g.236095.CDS.322 | -
13-methyl-trans-tetra-dec-2-enoyl-ACP:NAD+ oxidoreductase (A-specific) | H+ + NADH + 13-methyl-trans-tetra-dec-2-enoyl-ACP -> NAD + 13-methyl-tetra-decanoyl-ACP | cytoplasm | 1.3.1.0 | kb|g.236095.CDS.1336 | -
6-methyl-trans-oct-2-enoyl-ACP:NAD+ oxidoreductase (A-specific) | H+ + NADH + 6-methyl-trans-oct-2-enoyl-ACP -> NAD + 6-methyl-octanoyl-ACP | cytoplasm | 1.3.1.0 | kb|g.236095.CDS.1336 | -
10-methyl-trans-dodec-2-enoyl-ACP:NAD+ oxidoreductase (A-specific) | H+ + NADH + 10-methyl-trans-dodec-2-enoyl-ACP -> NAD + 10-methyl-dodecanoyl-ACP | cytoplasm | 1.3.1.0 | kb|g.236095.CDS.1336 | -
11-methyl-3-oxo-dodecanoyl-ACP:NADP+ oxidoreductase | H+ + NADPH + 11-methyl-3-oxo-dodecanoyl-ACP <-> NADP + 11-methyl-3-hydroxy-dodecanoyl-ACP | cytoplasm | 1.1.1.0 | kb|g.236095.CDS.590 or kb|g.236095.CDS.1061 or kb|g.236095.CDS.1520 or kb|g.236095.CDS.1124 or kb|g.236095.CDS.1473 or kb|g.236095.CDS.664 or kb|g.236095.CDS.1198 or kb|g.236095.CDS.544 or kb|g.236095.CDS.890 or kb|g.236095.CDS.1483 or kb|g.236095.CDS.937 or kb|g.236095.CDS.322 | -
(3R)-3-Hydroxydodecanoyl-[acyl-carrier-protein]:NADP+ oxidoreductase | NADP + D-3-Hydroxydodecanoyl-[acp] <-> H+ + NADPH + 3-oxododecanoyl-acp | cytoplasm | 1.1.1.100, 2.3.1.85, 2.3.1.86 | kb|g.236095.CDS.590 or kb|g.236095.CDS.1061 or kb|g.236095.CDS.1520 or kb|g.236095.CDS.1124 or kb|g.236095.CDS.1473 or kb|g.236095.CDS.664 or kb|g.236095.CDS.1198 or kb|g.236095.CDS.544 or kb|g.236095.CDS.890 or kb|g.236095.CDS.1483 or kb|g.236095.CDS.937 or kb|g.236095.CDS.322 | -
3-Hydroxyoctodecanoyl-ACP:NADP+ oxidoreductase | H+ + NADPH + 3-Oxooctodecanoyl-ACP <-> NADP + 3-Hydroxyoctodecanoyl-ACP | cytoplasm | 1.1.1.0 | kb|g.236095.CDS.590 or kb|g.236095.CDS.1061 or kb|g.236095.CDS.1520 or kb|g.236095.CDS.1124 or kb|g.236095.CDS.1473 or kb|g.236095.CDS.664 or kb|g.236095.CDS.1198 or kb|g.236095.CDS.544 or kb|g.236095.CDS.890 or kb|g.236095.CDS.1483 or kb|g.236095.CDS.937 or kb|g.236095.CDS.322 | -
8-methyl-3-oxo-decanoyl-ACP:NADP+ oxidoreductase | H+ + NADPH + 8-methyl-3-oxo-decanoyl-ACP <-> NADP + 8-methyl-3-hydroxy-decanoyl-ACP | cytoplasm | 1.1.1.0 | kb|g.236095.CDS.590 or kb|g.236095.CDS.1061 or kb|g.236095.CDS.1520 or kb|g.236095.CDS.1124 or kb|g.236095.CDS.1473 or kb|g.236095.CDS.664 or kb|g.236095.CDS.1198 or kb|g.236095.CDS.544 or kb|g.236095.CDS.890 or kb|g.236095.CDS.1483 or kb|g.236095.CDS.937 or kb|g.236095.CDS.322 | -
8-methyl-3-oxo-nonanoyl-ACP:NADP+ oxidoreductase | H+ + NADPH + 8-methyl-3-oxo-nonanoyl-ACP <-> NADP + 8-methyl-3-hydroxy-nonanoyl-ACP | cytoplasm | 1.1.1.0 | kb|g.236095.CDS.590 or kb|g.236095.CDS.1061 or kb|g.236095.CDS.1520 or kb|g.236095.CDS.1124 or kb|g.236095.CDS.1473 or kb|g.236095.CDS.664 or kb|g.236095.CDS.1198 or kb|g.236095.CDS.544 or kb|g.236095.CDS.890 or kb|g.236095.CDS.1483 or kb|g.236095.CDS.937 or kb|g.236095.CDS.322 | -
9-methyl-3-oxo-decanoyl-ACP:NADP+ oxidoreductase | H+ + NADPH + 9-methyl-3-oxo-decanoyl-ACP <-> NADP + 9-methyl-3-hydroxy-decanoyl-ACP | cytoplasm | 1.1.1.0 | kb|g.236095.CDS.590 or kb|g.236095.CDS.1061 or kb|g.236095.CDS.1520 or kb|g.236095.CDS.1124 or kb|g.236095.CDS.1473 or kb|g.236095.CDS.664 or kb|g.236095.CDS.1198 or kb|g.236095.CDS.544 or kb|g.236095.CDS.890 or kb|g.236095.CDS.1483 or kb|g.236095.CDS.937 or kb|g.236095.CDS.322 | -
7-methyl-trans-oct-2-enoyl-ACP:NAD+ oxidoreductase (A-specific) | H+ + NADH + 7-methyl-trans-oct-2-enoyl-ACP -> NAD + 7-methyl-octanoyl-ACP | cytoplasm | 1.3.1.0 | kb|g.236095.CDS.1336 | -
15-methyl-trans-hexa-dec-2-enoyl-ACP:NAD+ oxidoreductase (A-specific) | H+ + NADH + 15-methyl-trans-hexa-dec-2-enoyl-ACP -> NAD + 15-methyl-hexa-decanoyl-ACP | cytoplasm | 1.3.1.0 | kb|g.236095.CDS.1336 | -
4-methyl-trans-hex-2-enoyl-ACP:NAD+ oxidoreductase (A-specific) | H+ + NADH + 4-methyl-trans-hex-2-enoyl-ACP -> NAD + 4-methyl-hexanoyl-ACP | cytoplasm | 1.3.1.0 | kb|g.236095.CDS.1336 | -
(3R)-3-Hydroxypalmitoyl-[acyl-carrier-protein]:NADP+ oxidoreductase | NADP + R-3-hydroxypalmitoyl-acyl-carrierprotein- <-> H+ + NADPH + 3-oxohexadecanoyl-acp | cytoplasm | 1.1.1.100, 2.3.1.85, 2.3.1.86 | kb|g.236095.CDS.590 or kb|g.236095.CDS.1061 or kb|g.236095.CDS.1520 or kb|g.236095.CDS.1124 or kb|g.236095.CDS.1473 or kb|g.236095.CDS.664 or kb|g.236095.CDS.1198 or kb|g.236095.CDS.544 or kb|g.236095.CDS.890 or kb|g.236095.CDS.1483 or kb|g.236095.CDS.937 or kb|g.236095.CDS.322 | -
Octanoyl-[acyl-carrier protein]:malonyl-CoA | NAD + Octanoyl-ACP -> H+ + NADH + (2E)-Octenoyl-[acp] | cytoplasm | 1.3.1.9, 2.3.1.86 | kb|g.236095.CDS.1336 | -
12-methyl-trans-tridec-2-enoyl-ACP:NAD+ oxidoreductase (A-specific) | H+ + NADH + 12-methyl-trans-tridec-2-enoyl-ACP -> NAD + 12-methyl-tridecanoyl-ACP | cytoplasm | 1.3.1.0 | kb|g.236095.CDS.1336 | -
Tetradecanoyl-[acyl-carrier protein]:malonyl-CoA | NAD + Myristoyl-ACP -> H+ + NADH + (2E)-Tetradecenoyl-[acp] | cytoplasm | 1.3.1.9, 2.3.1.86 | kb|g.236095.CDS.1336 | -
9-methyl-trans-dec-2-enoyl-ACP:NAD+ oxidoreductase (A-specific) | H+ + NADH + 9-methyl-trans-dec-2-enoyl-ACP -> NAD + 9-methyl-decanoyl-ACP | cytoplasm | 1.3.1.0 | kb|g.236095.CDS.1336 | -
12-methyl-3-oxo-tridecanoyl-ACP:NADP+ oxidoreductase | H+ + NADPH + 12-methyl-3-oxo-tridecanoyl-ACP <-> NADP + 12-methyl-3-hydroxy-tridecanoyl-ACP | cytoplasm | 1.1.1.0 | kb|g.236095.CDS.590 or kb|g.236095.CDS.1061 or kb|g.236095.CDS.1520 or kb|g.236095.CDS.1124 or kb|g.236095.CDS.1473 or kb|g.236095.CDS.664 or kb|g.236095.CDS.1198 or kb|g.236095.CDS.544 or kb|g.236095.CDS.890 or kb|g.236095.CDS.1483 or kb|g.236095.CDS.937 or kb|g.236095.CDS.322 | -
6-methyl-3-oxo-octanoyl-ACP:NADP+ oxidoreductase | H+ + NADPH + 6-methyl-3-oxo-octanoyl-ACP <-> NADP + 6-methyl-3-hydroxy-octanoyl-ACP | cytoplasm | 1.1.1.0 | kb|g.236095.CDS.590 or kb|g.236095.CDS.1061 or kb|g.236095.CDS.1520 or kb|g.236095.CDS.1124 or kb|g.236095.CDS.1473 or kb|g.236095.CDS.664 or kb|g.236095.CDS.1198 or kb|g.236095.CDS.544 or kb|g.236095.CDS.890 or kb|g.236095.CDS.1483 or kb|g.236095.CDS.937 or kb|g.236095.CDS.322 | -
14-methyl-3-oxo-pentadecanoyl-ACP:NADP+ oxidoreductase | H+ + NADPH + 14-methyl-3-oxo-pentadecanoyl-ACP <-> NADP + 14-methyl-3-hydroxy-pentadecanoyl-ACP | cytoplasm | 1.1.1.0 | kb|g.236095.CDS.590 or kb|g.236095.CDS.1061 or kb|g.236095.CDS.1520 or kb|g.236095.CDS.1124 or kb|g.236095.CDS.1473 or kb|g.236095.CDS.664 or kb|g.236095.CDS.1198 or kb|g.236095.CDS.544 or kb|g.236095.CDS.890 or kb|g.236095.CDS.1483 or kb|g.236095.CDS.937 or kb|g.236095.CDS.322 | -
4-methyl-trans-pent-2-enoyl-ACP:NAD+ oxidoreductase (A-specific) | H+ + NADH + 4-methyl-trans-pent-2-enoyl-ACP -> NAD + 4-methyl-pentanoyl-ACP | cytoplasm | 1.3.1.0 | kb|g.236095.CDS.1336 | -
6-methyl-trans-hept-2-enoyl-ACP:NAD+ oxidoreductase (A-specific) | H+ + NADH + 6-methyl-trans-hept-2-enoyl-ACP -> NAD + 6-methyl-heptanoyl-ACP | cytoplasm | 1.3.1.0 | kb|g.236095.CDS.1336 | -
8-methyl-trans-dec-2-enoyl-ACP:NAD+ oxidoreductase (A-specific) | H+ + NADH + 8-methyl-trans-dec-2-enoyl-ACP -> NAD + 8-methyl-decanoyl-ACP | cytoplasm | 1.3.1.0 | kb|g.236095.CDS.1336 | -
4-methyl-3-oxo-pentanoyl-ACP:NADP+ oxidoreductase | H+ + NADPH + 4-methyl-3-oxo-pentanoyl-ACP <-> NADP + 4-methyl-3-hydroxy-pentanoyl-ACP | cytoplasm | 1.1.1.0 | kb|g.236095.CDS.590 or kb|g.236095.CDS.1061 or kb|g.236095.CDS.1520 or kb|g.236095.CDS.1124 or kb|g.236095.CDS.1473 or kb|g.236095.CDS.664 or kb|g.236095.CDS.1198 or kb|g.236095.CDS.544 or kb|g.236095.CDS.890 or kb|g.236095.CDS.1483 or kb|g.236095.CDS.937 or kb|g.236095.CDS.322 | -
Hexanoyl-[acyl-carrier protein]:malonyl-CoA | NAD + Hexanoyl-ACP -> H+ + NADH + (2E)-Hexenoyl-[acp] | cytoplasm | 1.3.1.9, 2.3.1.86 | kb|g.236095.CDS.1336 | -
5-methyl-trans-hex-2-enoyl-ACP:NAD+ oxidoreductase (A-specific) | H+ + NADH + 5-methyl-trans-hex-2-enoyl-ACP -> NAD + 5-methyl-hexanoyl-ACP | cytoplasm | 1.3.1.0 | kb|g.236095.CDS.1336 | -
(3R)-3-Hydroxybutanoyl-[acyl-carrier protein]:NADP+ oxidoreductase | NADP + (R)-3-Hydroxybutanoyl-[acyl-carrier protein] <-> H+ + NADPH + Acetoacetyl-ACP | cytoplasm | 1.1.1.100, 2.3.1.85, 2.3.1.86 | kb|g.236095.CDS.590 or kb|g.236095.CDS.1061 or kb|g.236095.CDS.1520 or kb|g.236095.CDS.1124 or kb|g.236095.CDS.1473 or kb|g.236095.CDS.664 or kb|g.236095.CDS.1198 or kb|g.236095.CDS.544 or kb|g.236095.CDS.890 or kb|g.236095.CDS.1483 or kb|g.236095.CDS.937 or kb|g.236095.CDS.322 | -
13-methyl-3-oxo-tetra-decanoyl-ACP:NADP+ oxidoreductase | H+ + NADPH + 13-methyl-3-oxo-tetra-decanoyl-ACP <-> NADP + 13-methyl-3-hydroxy-tetra-decanoyl-ACP | cytoplasm | 1.1.1.0 | kb|g.236095.CDS.590 or kb|g.236095.CDS.1061 or kb|g.236095.CDS.1520 or kb|g.236095.CDS.1124 or kb|g.236095.CDS.1473 or kb|g.236095.CDS.664 or kb|g.236095.CDS.1198 or kb|g.236095.CDS.544 or kb|g.236095.CDS.890 or kb|g.236095.CDS.1483 or kb|g.236095.CDS.937 or kb|g.236095.CDS.322 | -
(3R)-3-Hydroxydecanoyl-[acyl-carrier-protein]:NADP+ oxidoreductase | NADP + (R)-3-Hydroxydecanoyl-[acyl-carrier protein] <-> H+ + NADPH + 3-oxodecanoyl-acp | cytoplasm | 1.1.1.100, 2.3.1.85, 2.3.1.86 | kb|g.236095.CDS.590 or kb|g.236095.CDS.1061 or kb|g.236095.CDS.1520 or kb|g.236095.CDS.1124 or kb|g.236095.CDS.1473 or kb|g.236095.CDS.664 or kb|g.236095.CDS.1198 or kb|g.236095.CDS.544 or kb|g.236095.CDS.890 or kb|g.236095.CDS.1483 or kb|g.236095.CDS.937 or kb|g.236095.CDS.322 | -
11-methyl-trans-dodec-2-enoyl-ACP:NAD+ oxidoreductase (A-specific) | H+ + NADH + 11-methyl-trans-dodec-2-enoyl-ACP -> NAD + 11-methyl-dodecanoyl-ACP | cytoplasm | 1.3.1.0 | kb|g.236095.CDS.1336 | -
8-methyl-trans-non-2-enoyl-ACP:NAD+ oxidoreductase (A-specific) | H+ + NADH + 8-methyl-trans-non-2-enoyl-ACP -> NAD + 8-methyl-nonanoyl-ACP | cytoplasm | 1.3.1.0 | kb|g.236095.CDS.1336 | -
4-methyl-3-oxo-hexanoyl-ACP:NADP+ oxidoreductase | H+ + NADPH + 4-methyl-3-oxo-hexanoyl-ACP <-> NADP + 4-methyl-3-hydroxy-hexanoyl-ACP | cytoplasm | 1.1.1.0 | kb|g.236095.CDS.590 or kb|g.236095.CDS.1061 or kb|g.236095.CDS.1520 or kb|g.236095.CDS.1124 or kb|g.236095.CDS.1473 or kb|g.236095.CDS.664 or kb|g.236095.CDS.1198 or kb|g.236095.CDS.544 or kb|g.236095.CDS.890 or kb|g.236095.CDS.1483 or kb|g.236095.CDS.937 or kb|g.236095.CDS.322 | -
14-methyl-trans-hexa-dec-2-enoyl-ACP:NAD+ oxidoreductase (A-specific) | H+ + NADH + 14-methyl-trans-hexa-dec-2-enoyl-ACP -> NAD + 14-methyl-hexa-decanoyl-ACP | cytoplasm | 1.3.1.0 | kb|g.236095.CDS.1336 | -
6-methyl-3-oxo-heptanoyl-ACP:NADP+ oxidoreductase | H+ + NADPH + 6-methyl-3-oxo-heptanoyl-ACP <-> NADP + 6-methyl-3-hydroxy-heptanoyl-ACP | cytoplasm | 1.1.1.0 | kb|g.236095.CDS.590 or kb|g.236095.CDS.1061 or kb|g.236095.CDS.1520 or kb|g.236095.CDS.1124 or kb|g.236095.CDS.1473 or kb|g.236095.CDS.664 or kb|g.236095.CDS.1198 or kb|g.236095.CDS.544 or kb|g.236095.CDS.890 or kb|g.236095.CDS.1483 or kb|g.236095.CDS.937 or kb|g.236095.CDS.322 | -
15-methyl-3-oxo-hexa-decanoyl-ACP:NADP+ oxidoreductase | H+ + NADPH + 15-methyl-3-oxo-hexa-decanoyl-ACP <-> NADP + 15-methyl-3-hydroxy-hexa-decanoyl-ACP | cytoplasm | 1.1.1.0 | kb|g.236095.CDS.590 or kb|g.236095.CDS.1061 or kb|g.236095.CDS.1520 or kb|g.236095.CDS.1124 or kb|g.236095.CDS.1473 or kb|g.236095.CDS.664 or kb|g.236095.CDS.1198 or kb|g.236095.CDS.544 or kb|g.236095.CDS.890 or kb|g.236095.CDS.1483 or kb|g.236095.CDS.937 or kb|g.236095.CDS.322 | -
Decanoyl-[acyl-carrier protein]:malonyl-CoA | NAD + Decanoyl-ACP -> H+ + NADH + (2E)-Decenoyl-[acp] | cytoplasm | 1.3.1.9, 2.3.1.86 | kb|g.236095.CDS.1336 | -
14-methyl-trans-pentadec-2-enoyl-ACP:NAD+ oxidoreductase (A-specific) | H+ + NADH + 14-methyl-trans-pentadec-2-enoyl-ACP -> NAD + 14-methyl-pentadecanoyl-ACP | cytoplasm | 1.3.1.0 | kb|g.236095.CDS.1336 | -
7-methyl-3-oxo-octanoyl-ACP:NADP+ oxidoreductase | H+ + NADPH + 7-methyl-3-oxo-octanoyl-ACP <-> NADP + 7-methyl-3-hydroxy-octanoyl-ACP | cytoplasm | 1.1.1.0 | kb|g.236095.CDS.590 or kb|g.236095.CDS.1061 or kb|g.236095.CDS.1520 or kb|g.236095.CDS.1124 or kb|g.236095.CDS.1473 or kb|g.236095.CDS.664 or kb|g.236095.CDS.1198 or kb|g.236095.CDS.544 or kb|g.236095.CDS.890 or kb|g.236095.CDS.1483 or kb|g.236095.CDS.937 or kb|g.236095.CDS.322 | -
14-methyl-3-oxo-hexa-decanoyl-ACP:NADP+ oxidoreductase | H+ + NADPH + 14-methyl-3-oxo-hexa-decanoyl-ACP <-> NADP + 14-methyl-3-hydroxy-hexa-decanoyl-ACP | cytoplasm | 1.1.1.0 | kb|g.236095.CDS.590 or kb|g.236095.CDS.1061 or kb|g.236095.CDS.1520 or kb|g.236095.CDS.1124 or kb|g.236095.CDS.1473 or kb|g.236095.CDS.664 or kb|g.236095.CDS.1198 or kb|g.236095.CDS.544 or kb|g.236095.CDS.890 or kb|g.236095.CDS.1483 or kb|g.236095.CDS.937 or kb|g.236095.CDS.322 | -

Subsystem: mycolic acid synthesis|Fatty Acid Biosynthesis FASII